One subsystem of 1225197.5 (emmamglass/PATHGENN), a genome-scale metabolic model of Streptococcus mutans B04Sm5: 7 reactions and 12 genes.
The model file names no subsystems; reactions are grouped by the subsystem or pathway that their identifiers have in BiGG, VMH, KEGG or MetaCyc, so a group may be only a fragment of its pathway.
The model names genes by KEGG entries, such as bcl:ABC0854. These are probably homologs, not this organism's own genes.

1. Sn-Glycerol-3-Phosphate Phosphohydrolase, EC 3.1.3.21
   Glycerol-3-phosphate + H2O => Glycerol + Phosphate  (cytosol)
   Genes: bcl:ABC0854 or vpn:A21D_00453

2. Glycerol:Nad+ 2-Oxidoreductase, EC 1.1.1.6
   NAD + Glycerol <=> Glycerone + NADH + H+  (cytosol)
   Genes: smu:SMU_1309c or smc:SmuNN2025_1646 or smc:SmuNN2025_1477

3. Phosphatidylglycerol:Membrane-Derived-Oligosaccharide-D-Glucose Glycerophosphotransferase, EC 2.7.8.20
   Diglucosyl-diacylglycerol + Phosphatidylglycerol <=> Glycerophosphoglycoglycerolipid + 1,2-Diacyl-sn-glycerol  (cytosol)
   Genes: smc:SmuNN2025_1231 or orn:DV701_17895

4. UDPglucose:1,2-diacylglycerol 3-D-glucosyltransferase, EC 2.4.1.157, 2.4.1.336
   1,2-Diacyl-sn-glycerol + UDP-glucose <=> Glcbeta1->3acyl2Gro + UDP  (cytosol)
   Genes: pma:Pro_1819

5. Acyl-Coa:1,2-Diacyl-Sn-Glycerol O-Acyltransferase, EC 2.3.1.20
   Triglyceride + CoA <=> Acyl-CoA + 1,2-Diacyl-sn-glycerol  (cytosol)
   Genes: blin:BLSMQ_1071

6. ATP:1,2-diacylglycerol 3-phosphotransferase, EC 2.7.1.107
   ATP + 1,2-Diacyl-sn-glycerol <=> ADP + H+ + 1,2-diacyl-sn-glycerol 3-phosphate  (cytosol)
   Genes: smu:SMU_1542c or apr:Apre_0330

7. Digalactosyl-diacylglycerol galactohydrolase, EC 3.2.1.22
   2,3-Di-O-acyl-1-O-(6-O-alpha-D-galactosyl-beta-D-galactosyl)-D- glycerol + H2O <=> MGDG + alpha-D-Galactose  (cytosol)
   Genes: smut:SMUGS5_03905

Subsystem: Glycerolipid metabolism